Glycolysis / Gluconeogenesis in an organism or community that the file does not name
Subsystem of SRR9275157.asm1 (Gibbons-Lab/2021_microbiome_course_data), a genome-scale metabolic model of an organism or community that the file does not name. It holds 29 reactions and 45 genes.
The model file names no subsystems; reactions are grouped by the subsystem or pathway that their identifiers have in BiGG, VMH, KEGG or MetaCyc, so a group may be only a fragment of its pathway.

1. Alcohol dehydrogenase (ethanol, NADP), EC 1.1.1.1, 1.1.1.184, 1.1.1.2, 1.1.1.21, 1.1.1.71
   Ethanol + NADP+ <-> Acetaldehyde + H+ + NADPH  (cytosol)
   Genes: k141_11_13 or k141_157_73

2. Enolase, EC 4.2.1.11
   D-Glycerate 2-phosphate <-> H2O + Phosphoenolpyruvate  (cytosol)
   Genes: k141_10_28

3. Pyruvate kinase, EC 2.7.1.40
   ADP + H+ + Phosphoenolpyruvate -> ATP + Pyruvate  (cytosol)
   Genes: k141_168_43 or k141_76_13

4. L-lactate dehydrogenase, EC 1.1.1.27
   L-Lactate + NAD+ <-> H+ + NADH + Pyruvate  (cytosol)
   Genes: k141_62_13

5. Pyruvate dehydrogenase, EC 1.2.1.51, 1.2.4.1, 1.8.1.4, 2.3.1.12
   CoA + NAD+ + Pyruvate -> Acetyl-CoA + CO2 + NADH  (cytosol)
   Genes: k141_76_77 or (k141_46_16 and k141_76_77)

6. Pyruvate-ferredoxin oxidoreductase, EC 1.2.7.1, 1.2.7.11
   CoA + 2 Oxidized ferredoxin + Pyruvate -> Acetyl-CoA + CO2 + 2 Reduced ferredoxin + H+  (cytosol)
   Genes: k141_157_54 or (k141_157_54 and k141_165_81 and k141_165_82 and k141_165_84)

7. Glucose-1-phosphatase, EC 3.1.3.10
   D-Glucose 1-phosphate + H2O -> D-Glucose + Phosphate  (cytosol)
   Genes: k141_24_19

8. Aldose 1-epimerase (glucose)
   D-Glucose (glc__bD_c) <-> D-Glucose (glc__D_c)  (cytosol)
   Genes: k141_165_99

9. GalMr_2
   Alpha D-glucose <-> D-Glucose  (cytosol)
   Genes: k141_157_40

10. Hexokinase (D-glucose:ATP), EC 2.7.1.1, 2.7.1.2
   ATP + D-Glucose -> ADP + D-Glucose 6-phosphate + H+  (cytosol)
   Genes: k141_118_18 or k141_69_38

11. Glucose-6-phosphate isomerase, EC 5.3.1.9
   D-Glucose 6-phosphate <-> D-Fructose 6-phosphate  (cytosol)
   Genes: k141_118_25

12. Fructose 6-phosphate aldolase, EC 4.1.2
   D-Fructose 6-phosphate <-> Dihydroxyacetone + Glyceraldehyde 3-phosphate  (cytosol)
   Genes: k141_87_23

13. Fructose-bisphosphate aldolase, EC 4.1.2.13
   D-Fructose 1,6-bisphosphate <-> Dihydroxyacetone phosphate + Glyceraldehyde 3-phosphate  (cytosol)
   Genes: k141_147_6 or k141_182_22

14. Triose-phosphate isomerase, EC 5.3.1.1
   Dihydroxyacetone phosphate <-> Glyceraldehyde 3-phosphate  (cytosol)
   Genes: k141_62_79 or k141_99_9

15. Glyceraldehyde-3-phosphate dehydrogenase, EC 1.2.1.12, 1.2.1.59
   Glyceraldehyde 3-phosphate + NAD+ + Phosphate <-> 3-Phospho-D-glyceroyl phosphate + H+ + NADH  (cytosol)
   Genes: k141_133_13

16. Phosphoglycerate kinase, EC 2.7.2.3
   3-Phospho-D-glycerate + ATP <-> 3-Phospho-D-glyceroyl phosphate + ADP  (cytosol)
   Genes: k141_62_79

17. GD3P2
   Glyceraldehyde 3-phosphate + H2O + NADP+ -> 3-Phospho-D-glycerate + 2 H+ + NADPH  (cytosol)
   Genes: k141_133_31

18. Phosphoglycerate mutase, EC 5.4.2.1, 5.4.2.11, 5.4.2.12
   D-Glycerate 2-phosphate <-> 3-Phospho-D-glycerate  (cytosol)
   Genes: k141_128_58 or k141_143_40 or k141_147_7 or k141_160_25 or k141_98_1

19. Glucose 6 phosphate isomerase, EC 5.3.1.9
   Beta D glucose 6 phosphate <-> D-Fructose 6-phosphate  (cytosol)
   Genes: k141_118_25

20. Phosphofructokinase, EC 2.7.1.11
   ATP + D-Fructose 6-phosphate -> ADP + D-Fructose 1,6-bisphosphate + H+  (cytosol)
   Genes: k141_147_10 or k141_165_68 or k141_64_35 or k141_76_4 or (k141_147_10 and k141_64_35)

21. Fructose-bisphosphatase, EC 3.1.3.11
   D-Fructose 1,6-bisphosphate + H2O -> D-Fructose 6-phosphate + Phosphate  (cytosol)
   Genes: k141_188_16 or k141_24_19 or k141_46_64 or k141_87_35

22. Glucose-6-phosphateisomerase,glycosome
   Alpha-D-glucose 6 phosphate <-> D-Fructose 6-phosphate  (cytosol)
   Genes: k141_118_25

23. Glycine-cleavage complex, EC 1.8.1.4
   Dihydrolipolprotein H2S2X + NAD+ -> H+ + Lipoylprotein S2X + NADH  (cytosol)
   Genes: k141_76_77 or (k141_139_36 and k141_159_63 and k141_76_77)

24. Glucose-1-phosphate adenylyltransferase, EC 2.7.7.27
   ATP + D-Glucose 1-phosphate + H+ -> ADPglucose + Diphosphate  (cytosol)
   Genes: k141_120_6

25. Glucokinase/hexokinase (glc-A)
   ATP + Alpha D-glucose -> ADP + Alpha-D-glucose 6 phosphate + H+  (cytosol)
   Genes: k141_118_18

26. Phosphoglucomutase, EC 5.4.2.2, 5.4.2.5
   D-Glucose 1-phosphate <-> Alpha-D-glucose 6 phosphate  (cytosol)
   Genes: k141_157_38

27. Phosphoenolpyruvate carboxykinase (GTP), EC 4.1.1.32
   GTP + Oxaloacetate -> CO2 + GDP + Phosphoenolpyruvate  (cytosol)
   Genes: k141_168_69

28. 1,4-alpha-glucan branching enzyme (glycogen -> bglycogen), EC 2.4.1.18
   Glycogen C6H10O5 -> Branching glycogen  (cytosol)
   Genes: k141_87_38

29. Glycogen debranching enzyme (bglycogen -> glycogen), EC 2.4.1.18
   Branching glycogen -> Glycogen C6H10O5  (cytosol)
   Genes: k141_128_63 or k141_159_48